One subsystem of Cylindrospermopsis_raciborskii_CS-505_net_KBase_model (jackmeersman/ComputationalBiologyResearch), a genome-scale metabolic model of Cylindrospermopsis raciborskii: 21 reactions and 28 genes.
The model file names no subsystems; reactions are grouped by the subsystem or pathway that their identifiers have in BiGG, VMH, KEGG or MetaCyc, so a group may be only a fragment of its pathway.

reaction | equation | compartment | EC | gene rule | PMID
ITP oxaloacetate carboxy lyase adding ITP phosphoenolpyruvate forming | Oxaloacetate + ITP <=> CO2 + Phosphoenolpyruvate + IDP | cytosol_0 | 4.1.1.32 | kb|g.2127.peg.3341 | -
ATP pyruvate 2 O phosphotransferase | ATP + Pyruvate <=> ADP + Phosphoenolpyruvate + H+ | cytosol_0 | 2.7.1.40 | kb|g.2127.peg.500 or kb|g.2127.peg.3305 | -
2 phospho D glycerate hydro lyase phosphoenolpyruvate forming | 2-Phospho-D-glycerate <=> H2O + Phosphoenolpyruvate | cytosol_0 | 4.2.1.11 | ((kb|g.2127.peg.928)) or ((kb|g.2127.peg.1067)) | -
GTP oxaloacetate carboxy lyase adding GTPphosphoenolpyruvate forming | Oxaloacetate + GTP => CO2 + GDP + Phosphoenolpyruvate | cytosol_0 | 4.1.1.32 | kb|g.2127.peg.3341 | -
ATP beta D glucose 6 phosphotransferase | ATP + beta-D-Glucose <=> ADP + H+ + beta-D-Glucose 6-phosphate | cytosol_0 | 2.7.1.1, 2.7.1.2 | kb|g.2127.peg.903 or kb|g.2127.peg.842 | -
beta-D-Glucose 6-phosphate ketol-isomerase | beta-D-Glucose 6-phosphate <=> D-fructose-6-phosphate | cytosol_0 | 5.3.1.9 | kb|g.2127.peg.131 or kb|g.2127.peg.905 | -
alpha-D-Glucose 6-phosphate ketol-isomerase | D-glucose-6-phosphate <=> beta-D-Glucose 6-phosphate | cytosol_0 | 5.1.3.15, 5.3.1.9 | kb|g.2127.peg.131 or kb|g.2127.peg.905 | -
2-Phospho-D-glycerate 2,3-phosphomutase | 2-Phospho-D-glycerate <=> 3-Phosphoglycerate | cytosol_0 | 5.4.2.1, 5.4.2.11, 5.4.2.12 | ((kb|g.2127.peg.2334)) or ((kb|g.2127.peg.129)) | -
ATP:3-phospho-D-glycerate 1-phosphotransferase | ATP + 3-Phosphoglycerate <=> ADP + 1,3-Bisphospho-D-glycerate | cytosol_0 | 2.7.2.3 | kb|g.2127.peg.2550 | -
D-Glyceraldehyde-3-phosphate:NAD+ oxidoreductase(phosphorylating) | NAD + Phosphate + Glyceraldehyde3-phosphate <=> NADH + H+ + 1,3-Bisphospho-D-glycerate | cytosol_0 | 1.2.1.12, 1.2.1.59 | kb|g.2127.peg.417 or kb|g.2127.peg.3654 | -
3 phospho D glycerate 1 2 phosphomutase | H+ + 1,3-Bisphospho-D-glycerate <=> DPG | cytosol_0 | 5.4.2.1, 5.4.2.4 | kb|g.2127.peg.1821 | -
D-Glyceraldehyde-3-phosphate:NADP+ oxidoreductase(phosphorylating) | NADPH + H+ + 1,3-Bisphospho-D-glycerate => NADP + Phosphate + Glyceraldehyde3-phosphate | cytosol_0 | 1.2.1.13, 1.2.1.59 | kb|g.2127.peg.3640 | -
D glyceraldehyde 3 phosphate aldose ketose isomerase | Glyceraldehyde3-phosphate <=> Glycerone-phosphate | cytosol_0 | 5.3.1.1 | kb|g.2127.peg.3465 | -
Ethanol:NAD+ oxidoreductase | NAD + Ethanol <=> NADH + H+ + Acetaldehyde | cytosol_0 | 1.1.1.1, 1.1.1.71 | ((kb|g.2127.peg.2076)) or ((kb|g.2127.peg.2076)) | -
rxn00544 | TPP + Acetaldehyde <=> 2-Hydroxyethyl-ThPP | cytosol_0 | 4.1.1.1 | ((kb|g.2127.peg.1804)) or ((kb|g.2127.peg.1804)) | -
2-(alpha-Hydroxyethyl)thiamine diphosphate:lipoamide | Lipoamide + 2-Hydroxyethyl-ThPP <=> TPP + S-Acetyldihydrolipoamide | cytosol_0 | 1.2.4.1 | (kb|g.2127.peg.265) and (kb|g.2127.peg.857) | -
pyruvate thiamin diphosphate acetaldehydetransferase decarboxylating | Pyruvate + TPP + H+ => CO2 + 2-Hydroxyethyl-ThPP | cytosol_0 | 1.2.4.1, 2.2.1.6, 4.1.1.1 | ((kb|g.2127.peg.1804)) or ((kb|g.2127.peg.323) and (kb|g.2127.peg.1788)) or ((kb|g.2127.peg.265) and (kb|g.2127.peg.857)) or ((kb|g.2127.peg.1804)) | -
acetyl-CoA:enzyme N6-(dihydrolipoyl)lysine S-acetyltransferase | Acetyl-CoA + Dihydrolipoamide <=> CoA + S-Acetyldihydrolipoamide | cytosol_0 | 2.3.1.12 | kb|g.2127.peg.2558 | -
Acetaldehyde:NAD+ oxidoreductase | H2O + NAD + Acetaldehyde => NADH + Acetate + 2 H+ | cytosol_0 | 1.2.1.3, 1.2.1.5 | kb|g.2127.peg.3730 or kb|g.2127.peg.3556 | -
Acetate:CoA ligase (AMP-forming) | ATP + CoA + Acetate <=> PPi + AMP + Acetyl-CoA + H+ | cytosol_0 | 6.2.1.1 | kb|g.2127.peg.96 | -
alpha-D-Glucose 1-phosphate 1,6-phosphomutase | Glucose-1-phosphate <=> D-glucose-6-phosphate | cytosol_0 | 5.4.2.2, 5.4.2.5 | kb|g.2127.peg.2657 | -

Subsystem: Glycolysis / Gluconeogenesis